Cardiolipin Biosynthesis CL(i-13:0/a-15:0/a-15:0/i-17:0)[rac] (SMP0592458)

Organism: Rattus norvegicus
Category: Metabolite Pathway / Metabolic
Propagated by homology from SMP0364011

Description
Cardiolipin (CL) is an important component of the inner mitochondrial membrane where it constitutes about 20% of the total lipid composition. It is essential for the optimal function of numerous enzymes that are involved in mitochondrial energy metabolism (Wikipedia). Cardiolipin biosynthesis occurs mainly in the mitochondria, but there also exists an alternative synthesis route for CDP-diacylglycerol that takes place in the endoplasmic reticulum. This second route may supplement this pathway. All membrane-localized enzymes are coloured dark green in the image. First, dihydroxyacetone phosphate (or glycerone phosphate) from glycolysis is used by the cytosolic enzyme glycerol-3-phosphate dehydrogenase [NAD(+)] to synthesize sn-glycerol 3-phosphate. Second, the mitochondrial outer membrane enzyme glycerol-3-phosphate acyltransferase esterifies an acyl-group to the sn-1 position of sn-glycerol 3-phosphate to form 1-acyl-sn-glycerol 3-phosphate (lysophosphatidic acid or LPA). Third, the enzyme 1-acyl-sn-glycerol-3-phosphate acyltransferase converts LPA into phosphatidic acid (PA or 1,2-diacyl-sn-glycerol 3-phosphate) by esterifying an acyl-group to the sn-2 position of the glycerol backbone. PA is then transferred to the inner mitochondrial membrane to continue cardiolipin synthesis. Fourth, magnesium-dependent phosphatidate cytidylyltransferase catalyzes the conversion of PA into CDP-diacylglycerol. Fifth, CDP-diacylglycerol--glycerol-3-phosphate 3-phosphatidyltransferase synthesizes phosphatidylglycerophosphate (PGP). Sixth, phosphatidylglycerophosphatase and protein-tyrosine phosphatase dephosphorylates PGP to form phosphatidylglycerol (PG). Last, cardiolipin synthase catalyzes the synthesis of cardiolipin by transferring a phosphatidyl group from a second CDP-diacylglycerol to PG. It requires a divalent metal cation cofactor.

References
PMID 15057822, PMID 22673903, PMID 15489334, PMID 15632090